Organism: Homo sapiens
Category: Metabolite Pathway / Metabolic

Description:
A triglyceride (TG, triacylglycerol, TAG, or triacylglyceride) is an ester derived from glycerol and three fatty acids. Triglycerides are the main constituents of body fat in humans and other animals, as well as vegetable fat. They are also present in the blood to enable the bidirectional transference of adipose fat and blood glucose from the liver, and are a major component of human skin oils. (Wikipedia) De novo biosynthesis of triglycerides is also known as the phosphatidic acid pathway, and it is mainly associated with the liver and adipose tissue. All membrane-localized enzymes are coloured dark green in the image. First, dihydroxyacetone phosphate (or glycerone phosphate) from glycolysis is used by the cytosolic enzyme glycerol-3-phosphate dehydrogenase [NAD(+)] to synthesize sn-glycerol 3-phosphate. Second, the mitochondrial outer membrane enzyme glycerol-3-phosphate acyltransferase esterifies an acyl-group to the sn-1 position of sn-glycerol 3-phosphate to form 1-acyl-sn-glycerol 3-phosphate (lysophosphatidic acid or LPA). The next three steps are localized to the endoplasmic reticulum membrane. The enzyme 1-acyl-sn-glycerol-3-phosphate acyltransferase converts LPA into phosphatidic acid (1,2-diacyl-sn-glycerol 3-phosphate) by esterifying an acyl-group to the sn-2 position of the glycerol backbone. Next, magnesium-dependent phosphatidate phosphatase catalyzes the conversion of phosphatidic acid into diacylglycerol. Last, the enzyme diacylglycerol O-acyltransferase synthesizes triacylglycerol from diacylglycerol and a fatty acyl-CoA.

Reactions:
1. NADH + Dihydroxyacetone phosphate + Hydrogen Ion => NAD + Glycerol 3-phosphate; enzyme: Glycerol-3-phosphate dehydrogenase [NAD(+)], cytoplasmic (GPD1)
2. Oleoyl-CoA + Glycerol 3-phosphate => Coenzyme A + LPA(18:1(9Z)/0:0); enzyme: Glycerol-3-phosphate acyltransferase 1, mitochondrial (GPAM)
3. LPA(18:1(9Z)/0:0) + alpha-Linolenoyl-CoA => Coenzyme A + PA(18:1(9Z)/18:3(9Z,12Z,15Z)); enzyme: 1-acyl-sn-glycerol-3-phosphate acyltransferase alpha (AGPAT1)
4. Water + PA(18:1(9Z)/18:3(9Z,12Z,15Z)) => DG(18:1(9Z)/18:3(9Z,12Z,15Z)/0:0) + Phosphate; enzyme: Phosphatidate phosphatase LPIN1 (LPIN1)
5. Oleoyl-CoA + DG(18:1(9Z)/18:3(9Z,12Z,15Z)/0:0) => Coenzyme A + TG(18:1(9Z)/18:3(9Z,12Z,15Z)/18:1(9Z)); enzyme: Diacylglycerol O-acyltransferase 1 (DGAT1)

Linked pathways:
Glycolysis via Dihydroxyacetone phosphate

Proteins:
Glycerol-3-phosphate acyltransferase 1, mitochondrial (GPAM, Q9HCL2); Glycerol-3-phosphate dehydrogenase [NAD(+)], cytoplasmic (GPD1, P21695); 1-acyl-sn-glycerol-3-phosphate acyltransferase alpha (AGPAT1, Q99943); Diacylglycerol O-acyltransferase 1 (DGAT1, O75907); Phosphatidate phosphatase LPIN1 (LPIN1, Q14693)

Metabolites:
Coenzyme A; DG(18:1(9Z)/18:3(9Z,12Z,15Z)/0:0); Dihydroxyacetone phosphate; Glycerol 3-phosphate; Hydrogen Ion; LPA(18:1(9Z)/0:0); NAD; NADH; Oleoyl-CoA; PA(18:1(9Z)/18:3(9Z,12Z,15Z)); Phosphate; TG(18:1(9Z)/18:3(9Z,12Z,15Z)/18:1(9Z)); Water; alpha-Linolenoyl-CoA

References:
PMID 18238778, PMID 21873652, PMID 16214399, PMID 8944226, PMID 24549054, PMID 7772607, PMID 14702039, PMID 17974005

Pathway: De Novo Triacylglycerol Biosynthesis TG(18:1(9Z)/18:3(9Z,12Z,15Z)/18:1(9Z)) (SMP0022464, PW023339)